One subsystem of AGORA2 Escherichia coli FRIK1996, a genome-scale metabolic model of Escherichia coli FRIK1996, version 2.01: 1140 reactions (part 1 of 6).

reaction | equation | compartment | EC | gene rule | PMID
1,5-Diaminopentane diffusion extracellular to periplasm | 1,5-Diaminopentane [extracellular space] ⇌ 1,5-Diaminopentane [periplasm] | several | - | - | -
Lysine/Cadaverine antiporter, periplasmatic | 1,5-Diaminopentane [cytosol] + H+ [periplasm] + L-lysine [periplasm] ⇌ 1,5-Diaminopentane [periplasm] + H+ [cytosol] + L-lysine [cytosol] | several | - | - | -
L-lysine reversible transport via proton symport, periplasmatic | H+ [periplasm] + L-lysine [periplasm] ⇌ H+ [cytosol] + L-lysine [cytosol] | several | - | - | -
L-lysine transport out via proton antiport (cytoplasm to extracellular), periplasmatic | H+ [periplasm] + L-lysine [cytosol] → H+ [cytosol] + L-lysine [periplasm] | several | - | - | -
L-lysine diffusion extracellular to periplasm | L-lysine [extracellular space] ⇌ L-lysine [periplasm] | several | - | - | -
1,5-Diaminopentane (cadaverine) export, periplasmatic | 1,5-Diaminopentane [cytosol] → 1,5-Diaminopentane [periplasm] | several | - | - | -
1-hydroxy S-ibuprofen-glucuronide diffusion extracellular to periplasm | 1-hydroxy S-ibuprofen-glucuronide [extracellular space] ⇌ 1-hydroxy S-ibuprofen-glucuronide [periplasm] | several | - | - | -
Glucuronate transport in via proton symport (in),1-hydroxy S-ibuprofen-glucuronide, periplasmatic | 1-hydroxy S-ibuprofen-glucuronide [periplasm] + H+ [periplasm] → 1-hydroxy S-ibuprofen-glucuronide [cytosol] + H+ [cytosol] | several | - | - | -
beta-glucuronidase reaction product export,1-hydroxy S-ibuprofen, periplasmatic | 1-hydroxy S-ibuprofen [cytosol] → 1-hydroxy S-ibuprofen [periplasm] | several | - | - | -
1-hydroxy S-ibuprofen diffusion extracellular to periplasm | 1-hydroxy S-ibuprofen [extracellular space] ⇌ 1-hydroxy S-ibuprofen [periplasm] | several | - | - | -
1-OH-midazolam-glucuronide diffusion extracellular to periplasm | 1-OH-midazolam-glucuronide [extracellular space] ⇌ 1-OH-midazolam-glucuronide [periplasm] | several | - | - | -
Glucuronate transport in via proton symport 1-OH-midazolam-glucuronide, periplasmatic | 1-OH-midazolam-glucuronide [periplasm] + H+ [periplasm] → 1-OH-midazolam-glucuronide [cytosol] + H+ [cytosol] | several | - | - | -
beta-glucuronidase reaction product export 1-OH-midazolam, periplasmatic | 1-OH-midazolam [cytosol] → 1-OH-midazolam [periplasm] | several | - | - | -
1-OH-midazolam diffusion extracellular to periplasm | 1-OH-midazolam [extracellular space] ⇌ 1-OH-midazolam [periplasm] | several | - | - | -
2-Dehydro-3-deoxy-D-gluconate diffusion extracellular to periplasm | 2-Dehydro-3-deoxy-D-gluconate [extracellular space] ⇌ 2-Dehydro-3-deoxy-D-gluconate [periplasm] | several | - | - | -
2-dehydro-3-deoxy-D-gluconate transport via proton symport, reversible, periplasmatic | 2-Dehydro-3-deoxy-D-gluconate [periplasm] + H+ [periplasm] ⇌ 2-Dehydro-3-deoxy-D-gluconate [cytosol] + H+ [cytosol] | several | - | - | -
2-Demethylmenaquinone 8 diffusion extracellular to periplasm | 2-Demethylmenaquinone 8 [extracellular space] ⇌ 2-Demethylmenaquinone 8 [periplasm] | several | - | - | -
2-Demethylmenaquinone 8 uptake via ABC transporter, periplasmatic | 2-Demethylmenaquinone 8 [periplasm] + ATP [cytosol] + H2O [cytosol] → 2-Demethylmenaquinone 8 [cytosol] + ADP [cytosol] + H+ [cytosol] + phosphate [cytosol] | several | - | - | -
2-hydroxy-atorvastatin-acyl-glucuronide diffusion extracellular to periplasm | 2-hydroxy-atorvastatin-acyl-glucuronide [extracellular space] ⇌ 2-hydroxy-atorvastatin-acyl-glucuronide [periplasm] | several | - | - | -
Glucuronate transport in via proton symport 2-hydroxy-atorvastatin-acyl-glucuronide, periplasmatic | 2-hydroxy-atorvastatin-acyl-glucuronide [periplasm] + H+ [periplasm] → 2-hydroxy-atorvastatin-acyl-glucuronide [cytosol] + H+ [cytosol] | several | - | - | -
beta-glucuronidase reaction product export 2-hydroxy-atorvastatin-acid / ortho-hydroxy-atorvastatin acid, periplasmatic | 2-hydroxy-atorvastatin-acid / ortho-hydroxy-atorvastatin acid [cytosol] → 2-hydroxy-atorvastatin-acid / ortho-hydroxy-atorvastatin acid [periplasm] | several | - | - | -
2-hydroxy-atorvastatin-acid / ortho-hydroxy-atorvastatin acid diffusion extracellular to periplasm | 2-hydroxy-atorvastatin-acid / ortho-hydroxy-atorvastatin acid [extracellular space] ⇌ 2-hydroxy-atorvastatin-acid / ortho-hydroxy-atorvastatin acid [periplasm] | several | - | - | -
2-hydroxy-atorvastatin-lactone-glucuronide diffusion extracellular to periplasm | 2-hydroxy-atorvastatin-lactone-glucuronide [extracellular space] ⇌ 2-hydroxy-atorvastatin-lactone-glucuronide [periplasm] | several | - | - | -
Glucuronate transport in via proton symport 2-hydroxy-atorvastatin-lactone-glucuronide, periplasmatic | 2-hydroxy-atorvastatin-lactone-glucuronide [periplasm] + H+ [periplasm] → 2-hydroxy-atorvastatin-lactone-glucuronide [cytosol] + H+ [cytosol] | several | - | - | -
beta-glucuronidase reaction product export 2-hydroxy-atorvastatin-lactone / ortho-hydroxy-atorvastatin lactone, periplasmatic | 2-hydroxy-atorvastatin-lactone / ortho-hydroxy-atorvastatin lactone [cytosol] → 2-hydroxy-atorvastatin-lactone / ortho-hydroxy-atorvastatin lactone [periplasm] | several | - | - | -
2-hydroxy-atorvastatin-lactone / ortho-hydroxy-atorvastatin lactone diffusion extracellular to periplasm | 2-hydroxy-atorvastatin-lactone / ortho-hydroxy-atorvastatin lactone [extracellular space] ⇌ 2-hydroxy-atorvastatin-lactone / ortho-hydroxy-atorvastatin lactone [periplasm] | several | - | - | -
2-hydroxy S-ibuprofen-glucuronide diffusion extracellular to periplasm | 2-hydroxy S-ibuprofen-glucuronide [extracellular space] ⇌ 2-hydroxy S-ibuprofen-glucuronide [periplasm] | several | - | - | -
Glucuronate transport in via proton symport (in),2-hydroxy S-ibuprofen-glucuronide, periplasmatic | 2-hydroxy S-ibuprofen-glucuronide [periplasm] + H+ [periplasm] → 2-hydroxy S-ibuprofen-glucuronide [cytosol] + H+ [cytosol] | several | - | - | -
beta-glucuronidase reaction product export,2-hydroxy-S-ibuprofen, periplasmatic | 2-hydroxy-S-ibuprofen [cytosol] → 2-hydroxy-S-ibuprofen [periplasm] | several | - | - | -
2-hydroxy-S-ibuprofen diffusion extracellular to periplasm | 2-hydroxy-S-ibuprofen [extracellular space] ⇌ 2-hydroxy-S-ibuprofen [periplasm] | several | - | - | -
2-Oxobutanoate diffusion extracellular to periplasm | 2-Oxobutanoate [extracellular space] ⇌ 2-Oxobutanoate [periplasm] | several | - | - | -
2-Oxobutanoate transport via proton symport, reversible, periplasmatic | 2-Oxobutanoate [periplasm] + H+ [periplasm] ⇌ 2-Oxobutanoate [cytosol] + H+ [cytosol] | several | - | - | -
2-Hydroxy Carbamazepine Glucuronide diffusion extracellular to periplasm | 2-Hydroxy Carbamazepine Glucuronide [extracellular space] ⇌ 2-Hydroxy Carbamazepine Glucuronide [periplasm] | several | - | - | -
Glucuronate transport in via proton symport 2-Hydroxy Carbamazepine Glucuronide, periplasmatic | 2-Hydroxy Carbamazepine Glucuronide [periplasm] + H+ [periplasm] → 2-Hydroxy Carbamazepine Glucuronide [cytosol] + H+ [cytosol] | several | - | - | -
beta-glucuronidase reaction product export 2-Hydroxycarbamazepine, periplasmatic | 2-Hydroxycarbamazepine [cytosol] → 2-Hydroxycarbamazepine [periplasm] | several | - | - | -
2-Hydroxycarbamazepine diffusion extracellular to periplasm | 2-Hydroxycarbamazepine [extracellular space] ⇌ 2-Hydroxycarbamazepine [periplasm] | several | - | - | -
2-Hydroxymetronidazole Glucuronide diffusion extracellular to periplasm | 2-Hydroxymetronidazole Glucuronide [extracellular space] ⇌ 2-Hydroxymetronidazole Glucuronide [periplasm] | several | - | - | -
Glucuronate transport in via proton symport 2-Hydroxymetronidazole Glucuronide, periplasmatic | 2-Hydroxymetronidazole Glucuronide [periplasm] + H+ [periplasm] → 2-Hydroxymetronidazole Glucuronide [cytosol] + H+ [cytosol] | several | - | - | -
beta-glucuronidase reaction product export 2-Hydroxymetronidazole, periplasmatic | 2-Hydroxymetronidazole [cytosol] → 2-Hydroxymetronidazole [periplasm] | several | - | - | -
2-Hydroxymetronidazole diffusion extracellular to periplasm | 2-Hydroxymetronidazole [extracellular space] ⇌ 2-Hydroxymetronidazole [periplasm] | several | - | - | -
L-dopa diffusion extracellular to periplasm | L-dopa [extracellular space] ⇌ L-dopa [periplasm] | several | - | - | -
L-Dopa/Dopamine antiport, periplasmatic | L-dopa [periplasm] + Dopamine [cytosol] ⇌ L-dopa [cytosol] + Dopamine [periplasm] | several | - | - | -
Dopamine diffusion extracellular to periplasm | Dopamine [extracellular space] ⇌ Dopamine [periplasm] | several | - | - | -
3-hydroxy S-ibuprofen-glucuronide diffusion extracellular to periplasm | 3-hydroxy S-ibuprofen-glucuronide [extracellular space] ⇌ 3-hydroxy S-ibuprofen-glucuronide [periplasm] | several | - | - | -
Glucuronate transport in via proton symport (in),3-hydroxy S-ibuprofen-glucuronide, periplasmatic | 3-hydroxy S-ibuprofen-glucuronide [periplasm] + H+ [periplasm] → 3-hydroxy S-ibuprofen-glucuronide [cytosol] + H+ [cytosol] | several | - | - | -
beta-glucuronidase reaction product export,3-hydroxy S-ibuprofen, periplasmatic | 3-hydroxy S-ibuprofen [cytosol] → 3-hydroxy S-ibuprofen [periplasm] | several | - | - | -
3-hydroxy S-ibuprofen diffusion extracellular to periplasm | 3-hydroxy S-ibuprofen [extracellular space] ⇌ 3-hydroxy S-ibuprofen [periplasm] | several | - | - | -
beta-glucuronidase reaction product export 3-methoxy-acetaminophen, periplasmatic | 3-methoxy-acetaminophen [cytosol] → 3-methoxy-acetaminophen [periplasm] | several | - | - | -
3-methoxy-acetaminophen diffusion extracellular to periplasm | 3-methoxy-acetaminophen [extracellular space] ⇌ 3-methoxy-acetaminophen [periplasm] | several | - | - | -
3-Hydroxy Carbamazepine Glucuronide diffusion extracellular to periplasm | 3-Hydroxy Carbamazepine Glucuronide [extracellular space] ⇌ 3-Hydroxy Carbamazepine Glucuronide [periplasm] | several | - | - | -
Glucuronate transport in via proton symport 3-Hydroxy Carbamazepine Glucuronide, periplasmatic | 3-Hydroxy Carbamazepine Glucuronide [periplasm] + H+ [periplasm] → 3-Hydroxy Carbamazepine Glucuronide [cytosol] + H+ [cytosol] | several | - | - | -
beta-glucuronidase reaction product export 3-Hydroxycarbamazepine, periplasmatic | 3-Hydroxycarbamazepine [cytosol] → 3-Hydroxycarbamazepine [periplasm] | several | - | - | -
3-Hydroxycarbamazepine diffusion extracellular to periplasm | 3-Hydroxycarbamazepine [extracellular space] ⇌ 3-Hydroxycarbamazepine [periplasm] | several | - | - | -
3-Hydroxydesloratadine Glucuronide diffusion extracellular to periplasm | 3-Hydroxydesloratadine Glucuronide [extracellular space] ⇌ 3-Hydroxydesloratadine Glucuronide [periplasm] | several | - | - | -
Glucuronate transport in via proton symport 3-Hydroxydesloratadine Glucuronide, periplasmatic | 3-Hydroxydesloratadine Glucuronide [periplasm] + H+ [periplasm] → 3-Hydroxydesloratadine Glucuronide [cytosol] + H+ [cytosol] | several | - | - | -
beta-glucuronidase reaction product export 3-Hydroxydesloratadine, periplasmatic | 3-Hydroxydesloratadine [cytosol] → 3-Hydroxydesloratadine [periplasm] | several | - | - | -
3-Hydroxydesloratadine diffusion extracellular to periplasm | 3-Hydroxydesloratadine [extracellular space] ⇌ 3-Hydroxydesloratadine [periplasm] | several | - | - | -
3-Hydroxy N-Desethylamiodarone Glucuronide (3-Hydroxy_MDEA_Glc) (M15) diffusion extracellular to periplasm | 3-Hydroxy N-Desethylamiodarone Glucuronide (3-Hydroxy_MDEA_Glc) (M15) [extracellular space] ⇌ 3-Hydroxy N-Desethylamiodarone Glucuronide (3-Hydroxy_MDEA_Glc) (M15) [periplasm] | several | - | - | -
Glucuronate transport in via proton symport 3-Hydroxy N-Desethylamiodarone Glucuronide (3-Hydroxy_MDEA_Glc) (M15), periplasmatic | 3-Hydroxy N-Desethylamiodarone Glucuronide (3-Hydroxy_MDEA_Glc) (M15) [periplasm] + H+ [periplasm] → 3-Hydroxy N-Desethylamiodarone Glucuronide (3-Hydroxy_MDEA_Glc) (M15) [cytosol] + H+ [cytosol] | several | - | - | -
beta-glucuronidase reaction product export 3-Hydroxy N-Desethylamiodarone (3-Hydroxy_MDEA) (M8), periplasmatic | 3-Hydroxy N-Desethylamiodarone (3-Hydroxy_MDEA) (M8) [cytosol] → 3-Hydroxy N-Desethylamiodarone (3-Hydroxy_MDEA) (M8) [periplasm] | several | - | - | -
3-Hydroxy N-Desethylamiodarone (3-Hydroxy_MDEA) (M8) diffusion extracellular to periplasm | 3-Hydroxy N-Desethylamiodarone (3-Hydroxy_MDEA) (M8) [extracellular space] ⇌ 3-Hydroxy N-Desethylamiodarone (3-Hydroxy_MDEA) (M8) [periplasm] | several | - | - | -
3-Hydroxymorphinan O-Glucuronide diffusion extracellular to periplasm | 3-Hydroxymorphinan O-Glucuronide [extracellular space] ⇌ 3-Hydroxymorphinan O-Glucuronide [periplasm] | several | - | - | -
Glucuronate transport in via proton symport 3-Hydroxymorphinan O-Glucuronide, periplasmatic | 3-Hydroxymorphinan O-Glucuronide [periplasm] + H+ [periplasm] → 3-Hydroxymorphinan O-Glucuronide [cytosol] + H+ [cytosol] | several | - | - | -
beta-glucuronidase reaction product export 3-Hydroxymorphinan, periplasmatic | 3-Hydroxymorphinan [cytosol] → 3-Hydroxymorphinan [periplasm] | several | - | - | -
3-Hydroxymorphinan diffusion extracellular to periplasm | 3-Hydroxymorphinan [extracellular space] ⇌ 3-Hydroxymorphinan [periplasm] | several | - | - | -
4-Aminobutanoate diffusion extracellular to periplasm | 4-Aminobutanoate [extracellular space] ⇌ 4-Aminobutanoate [periplasm] | several | - | - | -
4-aminobutyrate reversible transport in via proton symport, irreversible, periplasmatic | 4-Aminobutanoate [periplasm] + H+ [periplasm] → 4-Aminobutanoate [cytosol] + H+ [cytosol] | several | - | - | -
4-aminobutyrate/glutamate antiport, periplasmatic | 4-Aminobutanoate [cytosol] + L-glutamate [periplasm] ⇌ 4-Aminobutanoate [periplasm] + L-glutamate [cytosol] | several | - | - | -
4-Aminobenzoate diffusion extracellular to periplasm | 4-Aminobenzoate [extracellular space] ⇌ 4-Aminobenzoate [periplasm] | several | - | - | -
4-aminobenzoic acid transport via proton symport, periplasmatic | 4-Aminobenzoate [periplasm] + H+ [periplasm] → 4-Aminobenzoate [cytosol] + H+ [cytosol] | several | - | - | -
4-Dehydroxytempol 1-O-Glucuronide diffusion extracellular to periplasm | 4-Dehydroxytempol 1-O-Glucuronide [extracellular space] ⇌ 4-Dehydroxytempol 1-O-Glucuronide [periplasm] | several | - | - | -
Glucuronate transport in via proton symport 4-Dehydroxytempol 1-O-Glucuronide, periplasmatic | 4-Dehydroxytempol 1-O-Glucuronide [periplasm] + H+ [periplasm] → 4-Dehydroxytempol 1-O-Glucuronide [cytosol] + H+ [cytosol] | several | - | - | -
beta-glucuronidase reaction product export 4-Dehydroxytempol, periplasmatic | 4-Dehydroxytempol [cytosol] → 4-Dehydroxytempol [periplasm] | several | - | - | -
4-Dehydroxytempol diffusion extracellular to periplasm | 4-Dehydroxytempol [extracellular space] ⇌ 4-Dehydroxytempol [periplasm] | several | - | - | -
4-OH-midazolam-glucuronide diffusion extracellular to periplasm | 4-OH-midazolam-glucuronide [extracellular space] ⇌ 4-OH-midazolam-glucuronide [periplasm] | several | - | - | -
Glucuronate transport in via proton symport 4-OH-midazolam-glucuronide, periplasmatic | 4-OH-midazolam-glucuronide [periplasm] + H+ [periplasm] → 4-OH-midazolam-glucuronide [cytosol] + H+ [cytosol] | several | - | - | -
beta-glucuronidase reaction product export 4-OH-midazolam, periplasmatic | 4-OH-midazolam [cytosol] → 4-OH-midazolam [periplasm] | several | - | - | -
4-OH-midazolam diffusion extracellular to periplasm | 4-OH-midazolam [extracellular space] ⇌ 4-OH-midazolam [periplasm] | several | - | - | -
4-Hydroxydiclofenac Glucuronide diffusion extracellular to periplasm | 4-Hydroxydiclofenac Glucuronide [extracellular space] ⇌ 4-Hydroxydiclofenac Glucuronide [periplasm] | several | - | - | -
Glucuronate transport in via proton symport 4-Hydroxydiclofenac Glucuronide, periplasmatic | 4-Hydroxydiclofenac Glucuronide [periplasm] + H+ [periplasm] → 4-Hydroxydiclofenac Glucuronide [cytosol] + H+ [cytosol] | several | - | - | -
beta-glucuronidase reaction product export 4-Hydroxydiclofenac, periplasmatic | 4-Hydroxydiclofenac [cytosol] → 4-Hydroxydiclofenac [periplasm] | several | - | - | -
4-Hydroxydiclofenac diffusion extracellular to periplasm | 4-Hydroxydiclofenac [extracellular space] ⇌ 4-Hydroxydiclofenac [periplasm] | several | - | - | -
4-Hydroxybenzyl Ketoprofen Glucuronide diffusion extracellular to periplasm | 4-Hydroxybenzyl Ketoprofen Glucuronide [extracellular space] ⇌ 4-Hydroxybenzyl Ketoprofen Glucuronide [periplasm] | several | - | - | -
Glucuronate transport in via proton symport 4-Hydroxybenzyl Ketoprofen Glucuronide, periplasmatic | 4-Hydroxybenzyl Ketoprofen Glucuronide [periplasm] + H+ [periplasm] → 4-Hydroxybenzyl Ketoprofen Glucuronide [cytosol] + H+ [cytosol] | several | - | - | -
beta-glucuronidase reaction product export 4-Hydroxybenzyl Ketoprofen, periplasmatic | 4-Hydroxybenzyl Ketoprofen [cytosol] → 4-Hydroxybenzyl Ketoprofen [periplasm] | several | - | - | -
4-Hydroxybenzyl Ketoprofen diffusion extracellular to periplasm | 4-Hydroxybenzyl Ketoprofen [extracellular space] ⇌ 4-Hydroxybenzyl Ketoprofen [periplasm] | several | - | - | -
4-Hydroxy Levamisole Glucuronide diffusion extracellular to periplasm | 4-Hydroxy Levamisole Glucuronide [extracellular space] ⇌ 4-Hydroxy Levamisole Glucuronide [periplasm] | several | - | - | -
Glucuronate transport in via proton symport 4-Hydroxy Levamisole Glucuronide, periplasmatic | 4-Hydroxy Levamisole Glucuronide [periplasm] + H+ [periplasm] → 4-Hydroxy Levamisole Glucuronide [cytosol] + H+ [cytosol] | several | - | - | -
beta-glucuronidase reaction product export 4-Hydroxy Levamisole (M1), periplasmatic | 4-Hydroxy Levamisole (M1) [cytosol] → 4-Hydroxy Levamisole (M1) [periplasm] | several | - | - | -
4-Hydroxy Levamisole (M1) diffusion extracellular to periplasm | 4-Hydroxy Levamisole (M1) [extracellular space] ⇌ 4-Hydroxy Levamisole (M1) [periplasm] | several | - | - | -
4-Hydroxymethamphetamine Glucuronide diffusion extracellular to periplasm | 4-Hydroxymethamphetamine Glucuronide [extracellular space] ⇌ 4-Hydroxymethamphetamine Glucuronide [periplasm] | several | - | - | -
Glucuronate transport in via proton symport 4-Hydroxymethamphetamine Glucuronide, periplasmatic | 4-Hydroxymethamphetamine Glucuronide [periplasm] + H+ [periplasm] → 4-Hydroxymethamphetamine Glucuronide [cytosol] + H+ [cytosol] | several | - | - | -
beta-glucuronidase reaction product export 4-Hydroxymethamphetamine, periplasmatic | 4-Hydroxymethamphetamine [cytosol] → 4-Hydroxymethamphetamine [periplasm] | several | - | - | -
4-Hydroxymethamphetamine diffusion extracellular to periplasm | 4-Hydroxymethamphetamine [extracellular space] ⇌ 4-Hydroxymethamphetamine [periplasm] | several | - | - | -
4-Hydroxypropranolol Glucuronide diffusion extracellular to periplasm | 4-Hydroxypropranolol Glucuronide [extracellular space] ⇌ 4-Hydroxypropranolol Glucuronide [periplasm] | several | - | - | -
Glucuronate transport in via proton symport 4-Hydroxypropranolol Glucuronide, periplasmatic | 4-Hydroxypropranolol Glucuronide [periplasm] + H+ [periplasm] → 4-Hydroxypropranolol Glucuronide [cytosol] + H+ [cytosol] | several | - | - | -
beta-glucuronidase reaction product export 4-Hydroxypropanolol, periplasmatic | 4-Hydroxypropanolol [cytosol] → 4-Hydroxypropanolol [periplasm] | several | - | - | -
4-Hydroxypropanolol diffusion extracellular to periplasm | 4-Hydroxypropanolol [extracellular space] ⇌ 4-Hydroxypropanolol [periplasm] | several | - | - | -
4-Hydroxy Triazolam Glucuronide diffusion extracellular to periplasm | 4-Hydroxy Triazolam Glucuronide [extracellular space] ⇌ 4-Hydroxy Triazolam Glucuronide [periplasm] | several | - | - | -
Glucuronate transport in via proton symport 4-Hydroxy Triazolam Glucuronide, periplasmatic | 4-Hydroxy Triazolam Glucuronide [periplasm] + H+ [periplasm] → 4-Hydroxy Triazolam Glucuronide [cytosol] + H+ [cytosol] | several | - | - | -
beta-glucuronidase reaction product export 4-Hydroxytriazolam, periplasmatic | 4-Hydroxytriazolam [cytosol] → 4-Hydroxytriazolam [periplasm] | several | - | - | -
4-Hydroxytriazolam diffusion extracellular to periplasm | 4-Hydroxytriazolam [extracellular space] ⇌ 4-Hydroxytriazolam [periplasm] | several | - | - | -
4-Hydroxyvoriconazole Glucuronide diffusion extracellular to periplasm | 4-Hydroxyvoriconazole Glucuronide [extracellular space] ⇌ 4-Hydroxyvoriconazole Glucuronide [periplasm] | several | - | - | -
Glucuronate transport in via proton symport 4-Hydroxyvoriconazole Glucuronide, periplasmatic | 4-Hydroxyvoriconazole Glucuronide [periplasm] + H+ [periplasm] → 4-Hydroxyvoriconazole Glucuronide [cytosol] + H+ [cytosol] | several | - | - | -
beta-glucuronidase reaction product export 4-Hydroxyvoriconazole, periplasmatic | 4-Hydroxyvoriconazole [cytosol] → 4-Hydroxyvoriconazole [periplasm] | several | - | - | -
4-Hydroxyvoriconazole diffusion extracellular to periplasm | 4-Hydroxyvoriconazole [extracellular space] ⇌ 4-Hydroxyvoriconazole [periplasm] | several | - | - | -
5-aminosalicylic acid (Mesalamine) diffusion extracellular to periplasm | 5-Aminosalicylic Acid (Mesalamine) [extracellular space] ⇌ 5-Aminosalicylic Acid (Mesalamine) [periplasm] | several | - | - | -
5-aminosalicylic acid permease, periplasmatic | 5-Aminosalicylic Acid (Mesalamine) [periplasm] ⇌ 5-Aminosalicylic Acid (Mesalamine) [cytosol] | several | - | - | -
5-Fluorouracil diffusion extracellular to periplasm | 5-Fluorouracil [extracellular space] ⇌ 5-Fluorouracil [periplasm] | several | - | - | -
5-Fluorouracil transport via Faciliated Diffusion, periplasmatic | 5-Fluorouracil [periplasm] ⇌ 5-Fluorouracil [cytosol] | several | - | - | -
5-Methyltetrahydrofolate diffusion extracellular to periplasm | 5-Methyltetrahydrofolate [extracellular space] ⇌ 5-Methyltetrahydrofolate [periplasm] | several | - | - | -
5-hydroxy-fluvastatin-glucuronide diffusion extracellular to periplasm | 5-hydroxy-fluvastatin-glucuronide [extracellular space] ⇌ 5-hydroxy-fluvastatin-glucuronide [periplasm] | several | - | - | -
Glucuronate transport in via proton symport 5-hydroxy-fluvastatin-glucuronide, periplasmatic | 5-hydroxy-fluvastatin-glucuronide [periplasm] + H+ [periplasm] → 5-hydroxy-fluvastatin-glucuronide [cytosol] + H+ [cytosol] | several | - | - | -
beta-glucuronidase reaction product export 5-hydroxy-fluvastatin, periplasmatic | 5-hydroxy-fluvastatin [cytosol] → 5-hydroxy-fluvastatin [periplasm] | several | - | - | -
5-hydroxy-fluvastatin diffusion extracellular to periplasm | 5-hydroxy-fluvastatin [extracellular space] ⇌ 5-hydroxy-fluvastatin [periplasm] | several | - | - | -
5-Hydroxy-Sulfapyridine-O-Glucuronide diffusion extracellular to periplasm | 5-Hydroxy-Sulfapyridine-O-Glucuronide [extracellular space] ⇌ 5-Hydroxy-Sulfapyridine-O-Glucuronide [periplasm] | several | - | - | -
Glucuronate transport in via proton symport 5-Hydroxy-Sulfapyridine-O-Glucuronide, periplasmatic | 5-Hydroxy-Sulfapyridine-O-Glucuronide [periplasm] + H+ [periplasm] → 5-Hydroxy-Sulfapyridine-O-Glucuronide [cytosol] + H+ [cytosol] | several | - | - | -
beta-glucuronidase reaction product export 5-Hydroxy-Sulfapyridine, periplasmatic | 5-Hydroxy-Sulfapyridine [cytosol] → 5-Hydroxy-Sulfapyridine [periplasm] | several | - | - | -
5-Hydroxy-Sulfapyridine diffusion extracellular to periplasm | 5-Hydroxy-Sulfapyridine [extracellular space] ⇌ 5-Hydroxy-Sulfapyridine [periplasm] | several | - | - | -
6-beta-OH-gliclazide-glucuronide diffusion extracellular to periplasm | 6-beta-OH-gliclazide-glucuronide [extracellular space] ⇌ 6-beta-OH-gliclazide-glucuronide [periplasm] | several | - | - | -
Glucuronate transport in via proton symport 6-beta-OH-gliclazide-glucuronide, periplasmatic | 6-beta-OH-gliclazide-glucuronide [periplasm] + H+ [periplasm] → 6-beta-OH-gliclazide-glucuronide [cytosol] + H+ [cytosol] | several | - | - | -
beta-glucuronidase reaction product export 6-beta-OH-gliclazide, periplasmatic | 6-beta-OH-gliclazide [cytosol] → 6-beta-OH-gliclazide [periplasm] | several | - | - | -
6-beta-OH-gliclazide diffusion extracellular to periplasm | 6-beta-OH-gliclazide [extracellular space] ⇌ 6-beta-OH-gliclazide [periplasm] | several | - | - | -
6-hydroxy-fluvastatin-glucuronide diffusion extracellular to periplasm | 6-hydroxy-fluvastatin-glucuronide [extracellular space] ⇌ 6-hydroxy-fluvastatin-glucuronide [periplasm] | several | - | - | -
Glucuronate transport in via proton symport 6-hydroxy-fluvastatin-glucuronide, periplasmatic | 6-hydroxy-fluvastatin-glucuronide [periplasm] + H+ [periplasm] → 6-hydroxy-fluvastatin-glucuronide [cytosol] + H+ [cytosol] | several | - | - | -
beta-glucuronidase reaction product export 6-hydroxy-fluvastatin, periplasmatic | 6-hydroxy-fluvastatin [cytosol] → 6-hydroxy-fluvastatin [periplasm] | several | - | - | -
6-hydroxy-fluvastatin diffusion extracellular to periplasm | 6-hydroxy-fluvastatin [extracellular space] ⇌ 6-hydroxy-fluvastatin [periplasm] | several | - | - | -
7-Aminoclonazepam diffusion extracellular to periplasm | 7-Aminoclonazepam [extracellular space] ⇌ 7-Aminoclonazepam [periplasm] | several | - | - | -
7-beta-OH-gliclazide-glucuronide diffusion extracellular to periplasm | 7-beta-OH-gliclazide-glucuronide [extracellular space] ⇌ 7-beta-OH-gliclazide-glucuronide [periplasm] | several | - | - | -
Glucuronate transport in via proton symport (in),7-beta-OH-gliclazide-glucuronide, periplasmatic | 7-beta-OH-gliclazide-glucuronide [periplasm] + H+ [periplasm] → 7-beta-OH-gliclazide-glucuronide [cytosol] + H+ [cytosol] | several | - | - | -
beta-glucuronidase reaction product export,7-beta-OH-gliclazide, periplasmatic | 7-beta-OH-gliclazide [cytosol] → 7-beta-OH-gliclazide [periplasm] | several | - | - | -
7-beta-OH-gliclazide diffusion extracellular to periplasm | 7-beta-OH-gliclazide [extracellular space] ⇌ 7-beta-OH-gliclazide [periplasm] | several | - | - | -
7-Dehydrochenodeoxycholate diffusion extracellular to periplasm | 7-Dehydrochenodeoxycholate [extracellular space] ⇌ 7-Dehydrochenodeoxycholate [periplasm] | several | - | - | -
3alpha,12alpha-Dihydroxy-7-oxo-5beta-cholanate diffusion extracellular to periplasm | 3alpha,12alpha-Dihydroxy-7-oxo-5beta-cholanate [extracellular space] ⇌ 3alpha,12alpha-Dihydroxy-7-oxo-5beta-cholanate [periplasm] | several | - | - | -
Bile acid transport, 7-Dehydrocholate, periplasmatic | 3alpha,12alpha-Dihydroxy-7-oxo-5beta-cholanate [periplasm] + H+ [periplasm] ⇌ 3alpha,12alpha-Dihydroxy-7-oxo-5beta-cholanate [cytosol] + H+ [cytosol] | several | - | - | -
7-hydroxy-Efavirenz Glucuronide diffusion extracellular to periplasm | 7-hydroxy-Efavirenz Glucuronide [extracellular space] ⇌ 7-hydroxy-Efavirenz Glucuronide [periplasm] | several | - | - | -
Glucuronate transport in via proton symport 7-hydroxy-Efavirenz Glucuronide, periplasmatic | 7-hydroxy-Efavirenz Glucuronide [periplasm] + H+ [periplasm] → 7-hydroxy-Efavirenz Glucuronide [cytosol] + H+ [cytosol] | several | - | - | -
beta-glucuronidase reaction product export 7-hydroxy-Efavirenz, periplasmatic | 7-hydroxy-Efavirenz [cytosol] → 7-hydroxy-Efavirenz [periplasm] | several | - | - | -
7-hydroxy-Efavirenz diffusion extracellular to periplasm | 7-hydroxy-Efavirenz [extracellular space] ⇌ 7-hydroxy-Efavirenz [periplasm] | several | - | - | -
8,14-Dihydroxyefavirenz Glucuronide diffusion extracellular to periplasm | 8,14-Dihydroxyefavirenz Glucuronide [extracellular space] ⇌ 8,14-Dihydroxyefavirenz Glucuronide [periplasm] | several | - | - | -
Glucuronate transport in via proton symport 8 14-Dihydroxyefavirenz Glucuronide, periplasmatic | 8,14-Dihydroxyefavirenz Glucuronide [periplasm] + H+ [periplasm] → 8,14-Dihydroxyefavirenz Glucuronide [cytosol] + H+ [cytosol] | several | - | - | -
beta-glucuronidase reaction product export 8 14-Dihydroxyefavirenz, periplasmatic | 8,14-Dihydroxyefavirenz [cytosol] → 8,14-Dihydroxyefavirenz [periplasm] | several | - | - | -
8,14-Dihydroxyefavirenz diffusion extracellular to periplasm | 8,14-Dihydroxyefavirenz [extracellular space] ⇌ 8,14-Dihydroxyefavirenz [periplasm] | several | - | - | -
8-hydroxy-Efavirenz Glucuronide diffusion extracellular to periplasm | 8-hydroxy-Efavirenz Glucuronide [extracellular space] ⇌ 8-hydroxy-Efavirenz Glucuronide [periplasm] | several | - | - | -
Glucuronate transport in via proton symport 8-hydroxy-Efavirenz Glucuronide, periplasmatic | 8-hydroxy-Efavirenz Glucuronide [periplasm] + H+ [periplasm] → 8-hydroxy-Efavirenz Glucuronide [cytosol] + H+ [cytosol] | several | - | - | -
beta-glucuronidase reaction product export 8-hydroxy-Efavirenz, periplasmatic | 8-hydroxy-Efavirenz [cytosol] → 8-hydroxy-Efavirenz [periplasm] | several | - | - | -
8-hydroxy-Efavirenz diffusion extracellular to periplasm | 8-hydroxy-Efavirenz [extracellular space] ⇌ 8-hydroxy-Efavirenz [periplasm] | several | - | - | -
N-Acetyl-5-Aminosalicylic Acid permease, periplasmatic | N-Acetyl-5-Aminosalicylic Acid [cytosol] ⇌ N-Acetyl-5-Aminosalicylic Acid [periplasm] | several | - | - | -
N-Acetyl-5-Aminosalicylic Acid diffusion extracellular to periplasm | N-Acetyl-5-Aminosalicylic Acid [extracellular space] ⇌ N-Acetyl-5-Aminosalicylic Acid [periplasm] | several | - | - | -
acetaldehyde diffusion extracellular to periplasm | Acetaldehyde [extracellular space] ⇌ Acetaldehyde [periplasm] | several | - | - | -
Acetaldehyde Reversible Transport, periplasmatic | Acetaldehyde [periplasm] ⇌ Acetaldehyde [cytosol] | several | - | - | -
N-acetyl-D-glucosamine diffusion extracellular to periplasm | N-acetyl-D-glucosamine [extracellular space] ⇌ N-acetyl-D-glucosamine [periplasm] | several | - | - | -
N-Acetyl-D-glucosamine transport via PEP:Pyr PTS, periplasmatic | N-acetyl-D-glucosamine [periplasm] + Phosphoenolpyruvate [cytosol] → N-acetyl-D-glucosamine 6-phosphate(2-) [cytosol] + Pyruvate [cytosol] | several | - | - | -
N-Acetylisoniazid permease, periplasmatic | N-Acetylisoniazid [cytosol] ⇌ N-Acetylisoniazid [periplasm] | several | - | - | -
N-Acetylisoniazid diffusion extracellular to periplasm | N-Acetylisoniazid [extracellular space] ⇌ N-Acetylisoniazid [periplasm] | several | - | - | -
Acetaminophen glucuronide diffusion extracellular to periplasm | Acetaminophen glucuronide [extracellular space] ⇌ Acetaminophen glucuronide [periplasm] | several | - | - | -
Glucuronate transport in via proton symport Acetaminophen glucuronide, periplasmatic | Acetaminophen glucuronide [periplasm] + H+ [periplasm] → Acetaminophen glucuronide [cytosol] + H+ [cytosol] | several | - | - | -
Acetaminophen Glucuronide diffusion extracellular to periplasm | Acetaminophen Glucuronide [extracellular space] ⇌ Acetaminophen Glucuronide [periplasm] | several | - | - | -
Glucuronate transport in via proton symport Acetaminophen Glucuronide, periplasmatic | Acetaminophen Glucuronide [periplasm] + H+ [periplasm] → Acetaminophen Glucuronide [cytosol] + H+ [cytosol] | several | - | - | -
beta-glucuronidase reaction product export Acetaminophen, periplasmatic | acetaminophen/ paracetamol [cytosol] → acetaminophen/ paracetamol [periplasm] | several | - | - | -
acetaminophen/ paracetamol diffusion extracellular to periplasm | acetaminophen/ paracetamol [extracellular space] ⇌ acetaminophen/ paracetamol [periplasm] | several | - | - | -
Acetyl 4-Aminobenzoylglycine Glucuronide diffusion extracellular to periplasm | Acetyl 4-Aminobenzoylglycine Glucuronide [extracellular space] ⇌ Acetyl 4-Aminobenzoylglycine Glucuronide [periplasm] | several | - | - | -
Glucuronate transport in via proton symport Acetyl 4-Aminobenzoylglycine Glucuronide, periplasmatic | Acetyl 4-Aminobenzoylglycine Glucuronide [periplasm] + H+ [periplasm] → Acetyl 4-Aminobenzoylglycine Glucuronide [cytosol] + H+ [cytosol] | several | - | - | -
beta-glucuronidase reaction product export Acetyl 4-Aminobenzoylglycine, periplasmatic | Acetyl 4-Aminobenzoylglycine [cytosol] → Acetyl 4-Aminobenzoylglycine [periplasm] | several | - | - | -
Acetyl 4-Aminobenzoylglycine diffusion extracellular to periplasm | Acetyl 4-Aminobenzoylglycine [extracellular space] ⇌ Acetyl 4-Aminobenzoylglycine [periplasm] | several | - | - | -
acetate diffusion extracellular to periplasm | Acetate [extracellular space] ⇌ Acetate [periplasm] | several | - | - | -
acetate transporter, periplasmatic | Acetate [periplasm] ⇌ Acetate [cytosol] | several | - | - | -
Adenosine diffusion extracellular to periplasm | Adenosine [extracellular space] ⇌ Adenosine [periplasm] | several | - | - | -
Adenosine Transport Cnt3, periplasmatic | Adenosine [periplasm] + H+ [periplasm] ⇌ Adenosine [cytosol] + H+ [cytosol] | several | - | - | -
Adenosylcobalamin diffusion extracellular to periplasm | Adenosylcobalamin [extracellular space] ⇌ Adenosylcobalamin [periplasm] | several | - | - | -
Adenosylcobalamin transport via ABC system, periplasmatic | Adenosylcobalamin [periplasm] + ATP [cytosol] + H2O [cytosol] → Adenosylcobalamin [cytosol] + ADP [cytosol] + H+ [cytosol] + phosphate [cytosol] | several | - | - | -
Release of B12 by SIMPle Diffusion, periplasmatic | Adenosylcobalamin [cytosol] → Adenosylcobalamin [periplasm] | several | - | - | -
2-Oxoglutarate diffusion extracellular to periplasm | 2-Oxoglutarate [extracellular space] ⇌ 2-Oxoglutarate [periplasm] | several | - | - | -
2-oxoglutarate reversible transport via symport, periplasmatic | 2-Oxoglutarate [periplasm] + H+ [periplasm] ⇌ 2-Oxoglutarate [cytosol] + H+ [cytosol] | several | - | - | -
L-alanyl-L-aspartate diffusion extracellular to periplasm | L-alanyl-L-aspartate [extracellular space] ⇌ L-alanyl-L-aspartate [periplasm] | several | - | - | -
L-alanyl-L-aspartate transport via ABC system, periplasmatic | L-alanyl-L-aspartate [periplasm] + ATP [cytosol] + H2O [cytosol] → ADP [cytosol] + L-alanyl-L-aspartate [cytosol] + H+ [cytosol] + phosphate [cytosol] | several | - | - | -

Subsystem: Transport, periplasmatic